blankName (QuantitativeBiology/ai-hackathon-humangem): Thiamine metabolism
Organism: Homo sapiens
7 reactions and 6 genes.

1. Thiamin diphosphate phosphohydrolase
   H2O + thiamin-PP → H+ + Pi + thiamin-P  (mitochondria)
   Genes: NTPCR

2. pyruvate:thiamin diphosphate acetaldehydetransferase (decarboxylating), EC 1.2.4.1
   H+ + pyruvate + thiamin-PP → 2-(alpha-hydroxyethyl)thiamine-diphosphate + CO2  (mitochondria)
   Genes: (PDHA1 and PDHB) or (PDHA2 and PDHB)

3. ATP:thiamine diphosphotransferase, EC 2.7.6.2
   ATP + thiamin → AMP + H+ + thiamin-PP  (cytosol)
   Genes: TPK1

4. ATP:thiamine-diphosphate phosphotransferase, EC 2.7.6.2
   ATP + thiamin-PP → ADP + thiamin-PPP  (cytosol)
   Genes: TPK1

5. Thiamin-triphosphate phosphohydrolase, EC 3.6.1.28
   H2O + thiamin-PPP → H+ + Pi + thiamin-PP  (cytosol)
   Genes: THTPA

6. Thiamin diphosphate phosphohydrolase, EC 3.6.1.15
   H2O + thiamin-PP → H+ + Pi + thiamin-P  (cytosol)
   Genes: NTPCR

7. thiamin monophosphate phosphohydrolase
   H2O + thiamin-P → Pi + thiamin  (cytosol)